Cardiolipin Biosynthesis CL(18:4(6Z,9Z,12Z,15Z)/20:4(5Z,8Z,11Z,14Z)/18:1(9Z)/16:0) (SMP0250006)

Organism: Homo sapiens
Category: Metabolic

Summary
Cardiolipin (CL) is an important component of the inner mitochondrial membrane where it constitutes about 20% of the total lipid composition. It is essential for the optimal function of numerous enzymes that are involved in mitochondrial energy metabolism (Wikipedia). Cardiolipin biosynthesis occurs mainly in the mitochondria, but there also exists an alternative synthesis route for CDP-diacylglycerol that takes place in the endoplasmic reticulum. This second route may supplement this pathway. All membrane-localized enzymes are coloured dark green in the image. First, dihydroxyacetone phosphate (or glycerone phosphate) from glycolysis is used by the cytosolic enzyme glycerol-3-phosphate dehydrogenase [NAD(+)] to synthesize sn-glycerol 3-phosphate. Second, the mitochondrial outer membrane enzyme glycerol-3-phosphate acyltransferase esterifies an acyl-group to the sn-1 position of sn-glycerol 3-phosphate to form 1-acyl-sn-glycerol 3-phosphate (lysophosphatidic acid or LPA). Third, the enzyme 1-acyl-sn-glycerol-3-phosphate acyltransferase converts LPA into phosphatidic acid (PA or 1,2-diacyl-sn-glycerol 3-phosphate) by esterifying an acyl-group to the sn-2 position of the glycerol backbone. PA is then transferred to the inner mitochondrial membrane to continue cardiolipin synthesis. Fourth, magnesium-dependent phosphatidate cytidylyltransferase catalyzes the conversion of PA into CDP-diacylglycerol. Fifth, CDP-diacylglycerol--glycerol-3-phosphate 3-phosphatidyltransferase synthesizes phosphatidylglycerophosphate (PGP). Sixth, phosphatidylglycerophosphatase and protein-tyrosine phosphatase dephosphorylates PGP to form phosphatidylglycerol (PG). Last, cardiolipin synthase catalyzes the synthesis of cardiolipin by transferring a phosphatidyl group from a second CDP-diacylglycerol to PG. It requires a divalent metal cation cofactor.

Proteins
Glycerol-3-phosphate dehydrogenase [NAD(+)], cytoplasmic (GPD1, P21695); 1-Acyl-sn-glycerol-3-phosphate acyltransferase epsilon (AGPAT5, Q9NUQ2); Phosphatidate cytidylyltransferase 2 (CDS2, O95674); CDP-diacylglycerol--glycerol-3-phosphate 3-phosphatidyltransferase, mitochondrial (PGS1, Q32NB8); Phosphatidylglycerophosphatase and protein-tyrosine phosphatase 1 (PTPMT1, Q8WUK0); Cardiolipin synthase (CRLS1, Q9UJA2); Glycerol-3-phosphate acyltransferase

Genes in the diagram
GPAM

Metabolites
Arachidonyl-CoA; CDP-DG(18:1(9Z)/16:0); Coenzyme A; Cytidine monophosphate; Cytidine triphosphate; Dihydroxyacetone phosphate; Glycerol 3-phosphate; Hydrogen Ion; LysoPA(18:4(6Z,9Z,12Z,15Z)/0:0); NAD; NADH; PA(18:4(6Z,9Z,12Z,15Z)/20:4(5Z,8Z,11Z,14Z)); PG(16:0/16:0); Phosphate; Pyrophosphate; Stearidonoyl-CoA; Water

Reactions among these elements
1. Dihydroxyacetone phosphate + NADH => Glycerol 3-phosphate + NAD; catalyst: Glycerol-3-phosphate dehydrogenase [NAD(+)], cytoplasmic (GPD1)
2. Stearidonoyl-CoA + Glycerol 3-phosphate => Coenzyme A + LysoPA(18:4(6Z,9Z,12Z,15Z)/0:0); catalyst: Glycerol-3-phosphate acyltransferase (GPAM)
3. LysoPA(18:4(6Z,9Z,12Z,15Z)/0:0) + Arachidonyl-CoA => Coenzyme A + PA(18:4(6Z,9Z,12Z,15Z)/20:4(5Z,8Z,11Z,14Z)); catalyst: 1-Acyl-sn-glycerol-3-phosphate acyltransferase epsilon

References
PMID 16678169, PMID 21173190, PMID 22409430, PMID 18238778, PMID 24549054, PMID 7772607, PMID 14702039, PMID 17974005